# Metabolic pathways - Agrobacterium sp. 33MFTa1.1 (part 8 of 9)
KEGG pathway agt01100
Organism: Agrobacterium sp. 33MFTa1.1 (Prokaryotes > Bacteria > Alphaproteobacteria > Agrobacterium)
The steps and any description are KEGG's general ones. This genome's genes are matched to them by orthology.

## Further reactions
- beta-D-Glucoside <=> D-Glucose. beta-D-Glucoside + H2O <=> D-Glucose + ROH (R03527, EC 3.2.1.21). Catalysed by beta-glucosidase: EYD00_15075.
- D-Glucuronolactone <=> D-Glucarate. D-Glucuronolactone + NAD+ + 2 H2O <=> D-Glucarate + NADH + H+ (R02957, EC 1.2.1.3). Catalysed by aldehyde dehydrogenase (NAD+): EYD00_20665, EYD00_23190, EYD00_24075.
- D-Glucarate <=> 5-Dehydro-4-deoxy-D-glucarate. D-Glucarate <=> 5-Dehydro-4-deoxy-D-glucarate + H2O (R02752, EC 4.2.1.40). Catalysed by glucarate dehydratase: EYD00_18315.
- 5-Dehydro-4-deoxy-D-glucarate <=> 2,5-Dioxopentanoate. 5-Dehydro-4-deoxy-D-glucarate <=> 2,5-Dioxopentanoate + H2O + CO2 (R02279, EC 4.2.1.41). Catalysed by 5-dehydro-4-deoxyglucarate dehydratase: kdgD (EYD00_14445).
- D-Glucarate <=> 2-Dehydro-3-deoxy-D-glucarate. D-Glucarate <=> 2-Dehydro-3-deoxy-D-glucarate + H2O (R08056, EC 4.2.1.40). Catalysed by glucarate dehydratase: EYD00_18315.
- 3-Dehydro-L-gulonate <=> 3-Dehydro-L-gulonate 6-phosphate. 3-Dehydro-L-gulonate + ATP <=> 3-Dehydro-L-gulonate 6-phosphate + ADP (R07127, EC 2.7.1.53). Catalysed by L-xylulokinase: EYD00_18785.
- L-Xylulose <=> L-Xylulose 5-phosphate. ATP + L-Xylulose <=> ADP + L-Xylulose 5-phosphate (R01901, EC 2.7.1.53). Catalysed by L-xylulokinase: EYD00_18785.
- O-Succinyl-L-homoserine <=> L-Homocysteine. O-Succinyl-L-homoserine + Hydrogen sulfide <=> L-Homocysteine + Succinate (R01288, EC 2.5.1.-). Catalysed by O-succinylhomoserine sulfhydrylase: EYD00_00535.
- Indole-3-acetaldehyde <=> Indole-3-acetate. Indole-3-acetaldehyde + NAD+ + H2O <=> Indole-3-acetate + NADH + H+ (R02678, EC 1.2.1.3). Catalysed by aldehyde dehydrogenase (NAD+): EYD00_20665, EYD00_23190, EYD00_24075.
- (Indol-3-yl)acetamide <=> Indole-3-acetate. (Indol-3-yl)acetamide + H2O <=> Indole-3-acetate + Ammonia (R03096, EC 3.5.1.4). Catalysed by amidase: EYD00_19080.
- 3-Indoleacetonitrile <=> Indole-3-acetate. 3-Indoleacetonitrile + 2 H2O <=> Indole-3-acetate + Ammonia (R03093, EC 3.5.5.1). Catalysed by nitrilase: EYD00_24005.
- 3-Oxoadipyl-CoA <=> 3-Oxoadipate. Succinyl-CoA + 3-Oxoadipate <=> Succinate + 3-Oxoadipyl-CoA (R02990, EC 2.8.3.6). Catalysed by 3-oxoadipate CoA-transferase, alpha subunit: EYD00_14760; 3-oxoadipate CoA-transferase, beta subunit: EYD00_14755.
- 3-Hydroxyanthranilate <=> Cinnavalininate. 2 3-Hydroxyanthranilate + 4 Oxygen <=> Cinnavalininate + 2 Superoxide + 2 Hydrogen peroxide + 2 H+ (R02670, EC 1.11.1.21, 1.11.1.6). Catalysed by catalase: EYD00_22905; catalase-peroxidase: katG.
- Nicotinate D-ribonucleotide <=> Nicotinate. Nicotinate D-ribonucleotide + Diphosphate + ADP + Orthophosphate <=> Nicotinate + 5-Phospho-alpha-D-ribose 1-diphosphate + ATP + H2O + H+ (R01724, EC 6.3.4.21). Catalysed by nicotinate phosphoribosyltransferase: pncB (EYD00_13285).
- Nicotinate <=> Nicotinamide. Nicotinamide + H2O <=> Nicotinate + Ammonia (R01268, EC 3.5.1.19). Catalysed by nicotinamidase/pyrazinamidase: pncA (EYD00_08465).
- Nicotinate D-ribonucleotide <=> Deamino-NAD+. Deamino-NAD+ + H2O <=> AMP + Nicotinate D-ribonucleotide (R03004, EC 3.6.1.22, 3.6.1.9). Catalysed by NAD+ diphosphatase: EYD00_12745; nucleoside triphosphate diphosphatase: EYD00_05790.
- Nicotinate D-ribonucleotide <=> Nicotinate D-ribonucleoside. Nicotinate D-ribonucleotide + H2O <=> Nicotinate D-ribonucleoside + Orthophosphate (R03346, EC 3.1.3.5). Catalysed by 5'/3'-nucleotidase: surE; 5'-nucleotidase / UDP-sugar diphosphatase: EYD00_17290.
- Nicotinate D-ribonucleoside <=> Nicotinate. Nicotinate D-ribonucleoside + Orthophosphate <=> Nicotinate + alpha-D-Ribose 1-phosphate + H+ (R02295, EC 2.4.2.1). Catalysed by purine-nucleoside phosphorylase: EYD00_12905.
- NAD+ <=> NADP+. ATP + NAD+ <=> ADP + NADP+ (R00104, EC 2.7.1.23). Catalysed by NAD+ kinase: EYD00_04965.
- NAD+ <=> NADP+. NADPH + NAD+ <=> NADP+ + NADH (R00112, EC 1.6.1.1). Catalysed by NAD(P) transhydrogenase: EYD00_06350.
- NAD+ <=> NADP+. NADPH + NAD+ + H+ <=> NADP+ + NADH + H+ (R13176, EC 7.1.1.1). Catalysed by proton-translocating NAD(P)+ transhydrogenase subunit alpha: EYD00_10525; proton-translocating NAD(P)+ transhydrogenase subunit beta: EYD00_10530.
- dGDP <=> dGTP. dGTP + Pyruvate <=> dGDP + Phosphoenolpyruvate (R01858, EC 2.7.1.40). Catalysed by pyruvate kinase: pyk.
- dGDP <=> dGMP. ATP + dGMP <=> ADP + dGDP (R02090, EC 2.7.4.8). Catalysed by guanylate kinase: EYD00_03815.
- dCDP <=> dCMP. ATP + dCMP <=> ADP + dCDP (R01665, EC 2.7.4.25). Catalysed by CMP/dCMP kinase: EYD00_19815.
- Links Enzyme N6-(lipoyl)lysine + 4-Methyl-2-oxopentanoate and [Dihydrolipoyllysine-residue (2-methylpropanoyl)transferase] S-(3-methylbutanoyl)dihydrolipoyllysine. 4-Methyl-2-oxopentanoate + Enzyme N6-(lipoyl)lysine <=> [Dihydrolipoyllysine-residue (2-methylpropanoyl)transferase] S-(3-methylbutanoyl)dihydrolipoyllysine + CO2 (R01702, EC 1.2.4.4). Catalysed by 2-oxoisovalerate dehydrogenase E1 component subunit alpha: EYD00_16160; 2-oxoisovalerate dehydrogenase E1 component subunit beta: EYD00_16155.
- L-Alanine <=> L-Aspartate. L-Aspartate <=> L-Alanine + CO2 (R00397, EC 4.1.1.12). Catalysed by aspartate 4-decarboxylase: EYD00_17740.
- L-Alanine <=> D-Alanine (R00401, EC 5.1.1.1). Catalysed by alanine racemase: alr (EYD00_03715), alr (EYD00_21345).
- 2,3-Dihydroxytoluene <=> 2-Hydroxy-6-keto-2,4-heptadienoate. 2,3-Dihydroxytoluene + Oxygen <=> 2-Hydroxy-6-keto-2,4-heptadienoate (R04089, EC 1.13.11.2). Catalysed by catechol 2,3-dioxygenase: EYD00_02255, EYD00_02810.
- Formate <=> CO2. Formate + NAD+ <=> H+ + CO2 + NADH (R00519, EC 1.17.1.9). Catalysed by formate dehydrogenase major subunit: EYD00_22760; formate dehydrogenase iron-sulfur subunit: EYD00_22755; formate dehydrogenase subunit delta: EYD00_22765; formate dehydrogenase subunit gamma: EYD00_22750.
- Formate <=> Oxalate. Oxalate <=> Formate + CO2 (R00522, EC 4.1.1.2). Catalysed by oxalate decarboxylase: EYD00_23135.
- 4-Guanidinobutanamide <=> 4-Guanidinobutanoate. 4-Guanidinobutanamide + H2O <=> 4-Guanidinobutanoate + Ammonia (R03180, EC 3.5.1.4). Catalysed by amidase: EYD00_19080.
- D-Arginine <=> 5-Guanidino-2-oxopentanoate. D-Arginine + 2-Oxo acid <=> 5-Guanidino-2-oxopentanoate + D-Amino acid (R02924, EC 2.6.1.21). Catalysed by D-alanine transaminase: EYD00_10610.
- Indole <=> L-Tryptophan. L-Serine + Indole <=> L-Tryptophan + H2O (R00674, EC 4.2.1.20). Catalysed by tryptophan synthase alpha chain: EYD00_12355; tryptophan synthase beta chain: trpB.
- 3-Dehydroshikimate <=> Shikimate. Shikimate + PQQ <=> 3-Dehydroshikimate + PQQH2 (R02415, EC 1.1.5.8). Catalysed by quinate dehydrogenase (quinone): EYD00_21000.
- 3-Dehydroshikimate <=> Shikimate. Shikimate + NAD+ <=> 3-Dehydroshikimate + NADH + H+ (R06847, EC 1.1.1.24). Catalysed by quinate/shikimate dehydrogenase (NAD+): EYD00_14830.
- Pyridoxal phosphate <=> Pyridoxamine phosphate. Pyridoxamine phosphate + H2O + Oxygen <=> Pyridoxal phosphate + Ammonia + Hydrogen peroxide (R00277, EC 1.4.3.5). Catalysed by pyridoxamine 5'-phosphate oxidase: pdxH.
- Pyridoxamine phosphate <=> Pyridoxamine. ATP + Pyridoxamine <=> ADP + Pyridoxamine phosphate (R02493, EC 2.7.1.35). Catalysed by pyridoxine kinase: pdxY.
- D-Gluconic acid <=> D-Glucono-1,5-lactone. D-Glucono-1,5-lactone + H2O <=> D-Gluconic acid (R01519, EC 3.1.1.17). Catalysed by gluconolactonase: EYD00_19440.
- D-Glucono-1,5-lactone <=> D-Glucose. D-Glucose + Ubiquinone <=> D-Glucono-1,5-lactone + Ubiquinol (R06620, EC 1.1.5.2). Catalysed by quinoprotein glucose dehydrogenase: EYD00_19965.
- D-Gluconic acid <=> 6-Phospho-D-gluconate. ATP + D-Gluconic acid <=> ADP + 6-Phospho-D-gluconate (R01737, EC 2.7.1.12). Catalysed by gluconokinase: EYD00_13210.
- 2-Dehydro-3-deoxy-D-gluconate <=> (4S)-4,6-Dihydroxy-2,5-dioxohexanoate. 2-Dehydro-3-deoxy-D-gluconate + NAD+ <=> (4S)-4,6-Dihydroxy-2,5-dioxohexanoate + NADH + H+ (R01542, EC 1.1.1.127). Catalysed by 2-dehydro-3-deoxy-D-gluconate 5-dehydrogenase: kduD (EYD00_14450).
- O-Phospho-L-serine <=> L-Cysteine. O-Phospho-L-serine + Hydrogen sulfide <=> L-Cysteine + Orthophosphate (R07274, EC 2.5.1.47). Catalysed by cysteine synthase: EYD00_04340, cysK, EYD00_15515.
- Thymine <=> Thymidine. Thymidine + Orthophosphate <=> Thymine + 2-Deoxy-D-ribose 1-phosphate (R01570, EC 2.4.2.4). Catalysed by thymidine phosphorylase: deoA (EYD00_12915).
- Thymidine <=> dTMP. ATP + Thymidine <=> ADP + dTMP (R01567, EC 2.7.1.21). Catalysed by thymidine kinase: EYD00_09490.
- dTTP <=> dTMP. dTTP + H2O <=> dTMP + Diphosphate (R11323, EC 3.6.1.9, 3.6.1.-). Catalysed by nucleoside triphosphate diphosphatase: EYD00_05790; nucleoside triphosphate pyrophosphatase: EYD00_00835, EYD00_12270.
- Thymidine <=> dTMP. dTMP + H2O <=> Thymidine + Orthophosphate (R01569, EC 3.1.3.5, 3.1.3.89). Catalysed by 5'/3'-nucleotidase: surE; 5'-nucleotidase: EYD00_03580; 5'-nucleotidase / UDP-sugar diphosphatase: EYD00_17290.
- 7,8-Diaminononanoate <=> 8-Amino-7-(carboxyamino)nonanoate. 7,8-Diaminononanoate + CO2 <=> 8-Amino-7-(carboxyamino)nonanoate (R12933, EC 6.3.3.3). Catalysed by dethiobiotin synthetase: bioD.
- 3-Hydroxypimeloyl-CoA <=> 3-Oxopimeloyl-CoA. 3-Hydroxypimeloyl-CoA + NAD+ <=> 3-Oxopimeloyl-CoA + NADH + H+ (R05305, EC 1.1.1.35). Catalysed by 3-hydroxyacyl-CoA dehydrogenase / enoyl-CoA hydratase / 3-hydroxybutyryl-CoA epimerase: EYD00_00685.
- Biotin <=> Biotinyl-5'-AMP. ATP + Biotin <=> Diphosphate + Biotinyl-5'-AMP (R01074, EC 6.3.4.15). Catalysed by BirA family transcriptional regulator, biotin operon repressor / biotin---[acetyl-CoA-carboxylase] ligase: EYD00_04665.
- Biotinyl-5'-AMP <=> Holo-[carboxylase]. Biotinyl-5'-AMP + Apo-[carboxylase] <=> AMP + Holo-[carboxylase] (R05145, EC 6.3.4.15). Catalysed by BirA family transcriptional regulator, biotin operon repressor / biotin---[acetyl-CoA-carboxylase] ligase: EYD00_04665.
- (S)-Allantoin <=> (R)(-)-Allantoin (R03925, EC 5.1.99.3). Catalysed by allantoin racemase: EYD00_14115, EYD00_22740.
- (S)-Ureidoglycine <=> (S)-Ureidoglycolate. (S)-Ureidoglycine + H2O <=> (S)-Ureidoglycolate + Ammonia (R05554, EC 3.5.3.26). Catalysed by (S)-ureidoglycine aminohydrolase: EYD00_14690.
- (S)-Ureidoglycolate <=> Urea. (S)-Ureidoglycolate <=> Glyoxylate + Urea (R00776, EC 4.3.2.3). Catalysed by ureidoglycolate lyase: EYD00_09690.
- Urea <=> HCO3-. Urea + 2 H2O <=> HCO3- + 2 Ammonia (R13420, EC 3.5.1.5). Catalysed by urease subunit alpha: ureC (EYD00_10020); urease subunit beta: EYD00_10040; urease subunit gamma: EYD00_10050.
- HCO3- <=> CO2. HCO3- + H+ <=> CO2 + H2O (R10092, EC 4.2.1.1). Catalysed by carbonic anhydrase: EYD00_10500.
- Starch <=> Dextrin. Starch <=> Dextrin + Maltose (R02112, EC 3.2.1.1). Catalysed by alpha-amylase: EYD00_18580.
- Maltodextrin <=> Maltose. Maltodextrin + H2O <=> Maltose (R11262, EC 3.2.1.1). Catalysed by alpha-amylase: EYD00_18580.
- Maltose <=> D-Glucose. Maltose + H2O <=> 2 D-Glucose (R00028, EC 3.2.1.20). Catalysed by alpha-glucosidase: EYD00_01195, EYD00_09555.
- 4a-Hydroxytetrahydrobiopterin <=> Dihydrobiopterin. 4a-Hydroxytetrahydrobiopterin <=> Dihydrobiopterin + H2O (R04734, EC 4.2.1.96). Catalysed by 4a-hydroxytetrahydrobiopterin dehydratase: EYD00_11465.
- Tetrahydrobiopterin <=> 7,8-Dihydrobiopterin. Tetrahydrobiopterin + NADP+ <=> 7,8-Dihydrobiopterin + NADPH + H+ (R11765, EC 1.5.1.3). Catalysed by dihydrofolate reductase: EYD00_08380.
- L-Ornithine <=> L-Proline. L-Ornithine <=> L-Proline + Ammonia (R00671, EC 4.3.1.12). Catalysed by ornithine cyclodeaminase: EYD00_19340.
- Naringenin <=> Naringenin 7-O-beta-D-glucoside. Naringenin 7-O-beta-D-glucoside + H2O <=> Naringenin + beta-D-Glucose (R13081, EC 3.2.1.21). Catalysed by beta-glucosidase: EYD00_15075.
- (2R)-3-Sulfolactate <=> 3-Sulfopyruvate. (2R)-3-Sulfolactate + NADP+ <=> 3-Sulfopyruvate + NADPH + H+ (R07137, EC 1.1.1.338). Catalysed by (2R)-3-sulfolactate dehydrogenase (NADP+): EYD00_13065.
- (S)-4-Hydroxymandelonitrile <=> Dhurrin. Dhurrin + H2O <=> (S)-4-Hydroxymandelonitrile + beta-D-Glucose (R10035, EC 3.2.1.21). Catalysed by beta-glucosidase: EYD00_15075.
- Reduced FMN <=> FMN. Reduced FMN + NADP+ <=> FMN + NADPH + H+ (R05706, EC 1.5.1.38). Catalysed by FMN reductase: EYD00_15605.
- Reduced FMN <=> Dimethylbenzimidazole. Reduced FMN + Oxygen <=> Dimethylbenzimidazole + D-Erythrose 4-phosphate + H2O (R09083, EC 1.13.11.79). Catalysed by 5,6-dimethylbenzimidazole synthase: bluB (EYD00_06315).
- Reduced FMN <=> Prenylated FMNH2. Dimethylallyl phosphate + Reduced FMN <=> Prenylated FMNH2 + Orthophosphate (R11225, EC 2.5.1.129). Catalysed by flavin prenyltransferase: EYD00_24640.
- Formaldehyde <=> Formate. Formaldehyde + NAD+ + H2O <=> Formate + NADH + H+ (R00604, EC 1.2.1.46). Catalysed by glutathione-independent formaldehyde dehydrogenase: fdhA (EYD00_05920).
- S-(Hydroxymethyl)glutathione <=> S-Formylglutathione. S-(Hydroxymethyl)glutathione + NAD+ <=> S-Formylglutathione + NADH + H+ (R06983, EC 1.1.1.284). Catalysed by S-(hydroxymethyl)glutathione dehydrogenase / alcohol dehydrogenase: EYD00_06410.
- S-Formylglutathione <=> Formate. S-Formylglutathione + H2O <=> Formate + Glutathione (R00527, EC 3.1.2.12). Catalysed by S-formylglutathione hydrolase: fghA (EYD00_05665).
- D-Galacturonate <=> D-Galactaro-1,5-lactone. D-Galacturonate + NAD+ <=> D-Galactaro-1,5-lactone + NADH + H+ (R10841, EC 1.1.1.203). Catalysed by uronate dehydrogenase: EYD00_14460, EYD00_20800.
- D-Galactaro-1,5-lactone <=> D-Galactaro-1,4-lactone (R10846, EC 5.4.1.4). Catalysed by D-galactarolactone isomerase: EYD00_14435.
- D-Galactaro-1,4-lactone <=> 5-Dehydro-4-deoxy-D-glucarate (R10847, EC 5.5.1.27). Catalysed by D-galactarolactone cycloisomerase: EYD00_14440.
- Molybdoenzyme molybdenum cofactor <=> Guanylyl molybdenum cofactor. Molybdoenzyme molybdenum cofactor + GTP <=> Guanylyl molybdenum cofactor + Diphosphate (R11581, EC 2.7.7.77). Catalysed by molybdenum cofactor guanylyltransferase: mobA (EYD00_06540).
- Molybdoenzyme molybdenum cofactor <=> Cytidylyl molybdenum cofactor. Molybdoenzyme molybdenum cofactor + CTP <=> Cytidylyl molybdenum cofactor + Diphosphate (R11582, EC 2.7.7.76). Catalysed by molybdenum cofactor cytidylyltransferase: EYD00_17705.
- Ureidoacrylate <=> Aminoacrylate. Ureidoacrylate + H2O <=> Aminoacrylate + Carbamate (R09980, EC 3.5.1.110). Catalysed by ureidoacrylate peracid hydrolase: rutB.
- 5-Oxoproline <=> L-Glutamate. ATP + 5-Oxoproline + 2 H2O <=> ADP + Orthophosphate + L-Glutamate (R00251, EC 3.5.2.9). Catalysed by 5-oxoprolinase (ATP-hydrolysing) subunit A: EYD00_18600.
- Propanoate <=> Propanoyl-CoA. ATP + Propanoate + CoA <=> AMP + Diphosphate + Propanoyl-CoA (R00925, EC 6.2.1.1). Catalysed by acetyl-CoA synthetase: acs.
- myo-Inositol 4-phosphate <=> myo-Inositol. myo-Inositol 4-phosphate + H2O <=> myo-Inositol + Orthophosphate (R01186, EC 3.1.3.25). Catalysed by myo-inositol-1(or 4)-monophosphatase: EYD00_01710, EYD00_17180, EYD00_20595, EYD00_20645, EYD00_22850.
- 4-Aminobutyraldehyde <=> 4-Aminobutanoate. 4-Aminobutyraldehyde + NADP+ + H2O <=> 4-Aminobutanoate + NADPH + H+ (R01986, EC 1.2.1.3). Catalysed by aldehyde dehydrogenase (NAD+): EYD00_20665, EYD00_23190, EYD00_24075.
- 4-Aminobutyraldehyde <=> 4-Aminobutanoate. 4-Aminobutyraldehyde + NAD+ + H2O <=> 4-Aminobutanoate + NADH + H+ (R02549, EC 1.2.1.3). Catalysed by aldehyde dehydrogenase (NAD+): EYD00_20665, EYD00_23190, EYD00_24075.
- Putrescine <=> 4-Aminobutyraldehyde. Putrescine + Pyruvate <=> 4-Aminobutyraldehyde + L-Alanine (R08714, EC 2.6.1.113). Catalysed by putrescine---pyruvate transaminase: EYD00_03330, EYD00_15840.
- Carboxyspermidine <=> Spermidine. Carboxyspermidine <=> Spermidine + CO2 (R09081, EC 4.1.1.96). Catalysed by carboxynorspermidine decarboxylase: nspC.
- 3,4-Dihydroxymandelaldehyde <=> 3,4-Dihydroxyphenylethyleneglycol. 3,4-Dihydroxyphenylethyleneglycol + NAD+ <=> 3,4-Dihydroxymandelaldehyde + NADH + H+ (R04880, EC 1.1.1.1). Catalysed by S-(hydroxymethyl)glutathione dehydrogenase / alcohol dehydrogenase: EYD00_06410; alcohol dehydrogenase, propanol-preferring: adhP.
- Creatinine <=> Creatine. Creatinine + H2O <=> Creatine (R01884, EC 3.5.2.10). Catalysed by creatinine amidohydrolase: EYD00_14955.
- Creatinine <=> N-Methylhydantoin. Creatinine + H2O <=> N-Methylhydantoin + Ammonia (R02922, EC 3.5.4.21). Catalysed by cytosine/creatinine deaminase: EYD00_20345.
- L-Glutamate 5-semialdehyde <=> L-Glutamate. L-Glutamate 5-semialdehyde + NAD+ + H2O <=> L-Glutamate + NADH + H+ (R00245, EC 1.2.1.88). Catalysed by RHH-type transcriptional regulator, proline utilization regulon repressor / proline dehydrogenase / delta 1-pyrroline-5-carboxylate dehydrogenase: putA.
- 3'-Phosphoadenylyl sulfate <=> Adenylyl sulfate. 3'-Phosphoadenylyl sulfate + H2O <=> Adenylyl sulfate + Orthophosphate (R00508, EC 3.1.3.7). Catalysed by 3'(2'), 5'-bisphosphate nucleotidase: cysQ (EYD00_10165).
- Parapyruvate <=> Pyruvate. Parapyruvate <=> 2 Pyruvate (R00008, EC 4.1.3.17). Catalysed by 4-hydroxy-4-methyl-2-oxoglutarate aldolase: EYD00_15790.
- D-Galactose <=> D-Galactono-1,4-lactone. D-Galactose + NAD+ <=> D-Galactono-1,4-lactone + NADH + H+ (R01094, EC 1.1.1.48). Catalysed by D-galactose 1-dehydrogenase: EYD00_03870; galactose dehydrogenase: EYD00_01775.
- D-Galactose <=> D-Galactono-1,4-lactone. D-Galactose + NADP+ <=> D-Galactono-1,4-lactone + NADPH + H+ (R01097, EC 1.1.1.120, 1.1.1.48). Catalysed by D-galactose 1-dehydrogenase: EYD00_03870; galactose dehydrogenase: EYD00_01775.
- Arabinan <=> L-Arabinose. Arabinan + H2O <=> Arabinan + L-Arabinose (R01762, EC 3.2.1.55). Catalysed by alpha-L-arabinofuranosidase: EYD00_14255.
- Raffinose <=> Sucrose. Raffinose + H2O <=> D-Galactose + Sucrose (R01103, EC 3.2.1.22). Catalysed by alpha-galactosidase: EYD00_22520, EYD00_22545.
- Raffinose <=> Melibiose. Raffinose + H2O <=> Melibiose + D-Fructose (R02410, EC 3.2.1.26). Catalysed by beta-fructofuranosidase: EYD00_03025.
- Melibiose <=> D-Glucose. Melibiose + H2O <=> D-Galactose + D-Glucose (R01101, EC 3.2.1.22). Catalysed by alpha-galactosidase: EYD00_22520, EYD00_22545.
- Stachyose <=> D-Gal alpha 1->6D-Gal alpha 1->6D-Glucose. Stachyose + H2O <=> D-Gal alpha 1->6D-Gal alpha 1->6D-Glucose + D-Fructose (R03635, EC 3.2.1.26). Catalysed by beta-fructofuranosidase: EYD00_03025.
- D-Gal alpha 1->6D-Gal alpha 1->6D-Glucose <=> D-Galactose. D-Gal alpha 1->6D-Gal alpha 1->6D-Glucose + H2O <=> D-Galactose + Melibiose (R05549, EC 3.2.1.22). Catalysed by alpha-galactosidase: EYD00_22520, EYD00_22545.
- Raffinose <=> Stachyose. Stachyose + H2O <=> Raffinose + D-Galactose (R03634, EC 3.2.1.22). Catalysed by alpha-galactosidase: EYD00_22520, EYD00_22545.
- sn-Glycerol 3-phosphate <=> Glycerone phosphate. sn-Glycerol 3-phosphate + NAD+ <=> Glycerone phosphate + NADH + H+ (R00842, EC 1.1.1.94). Catalysed by glycerol-3-phosphate dehydrogenase (NAD(P)+): EYD00_11330.
- sn-Glycerol 3-phosphate <=> Glycerone phosphate. sn-Glycerol 3-phosphate + NADP+ <=> Glycerone phosphate + NADPH + H+ (R00844, EC 1.1.1.94). Catalysed by glycerol-3-phosphate dehydrogenase (NAD(P)+): EYD00_11330.
- sn-Glycerol 3-phosphate <=> Glycerol. ATP + Glycerol <=> ADP + sn-Glycerol 3-phosphate (R00847, EC 2.7.1.30). Catalysed by glycerol kinase: EYD00_15755, glpK (EYD00_18705).
- sn-Glycerol 3-phosphate <=> Glycerone phosphate. sn-Glycerol 3-phosphate + FAD <=> Glycerone phosphate + FADH2 (R00848, EC 1.1.5.3). Catalysed by glycerol-3-phosphate dehydrogenase: EYD00_15765, EYD00_16605, EYD00_18670, EYD00_18775.
- sn-Glycerol 3-phosphate <=> 1-Acyl-sn-glycerol 3-phosphate. Acyl phosphate + sn-Glycerol 3-phosphate <=> 1-Acyl-sn-glycerol 3-phosphate + Orthophosphate (R12241, EC 2.3.1.275). Catalysed by acyl phosphate:glycerol-3-phosphate acyltransferase: plsY (EYD00_04775).
- 1,2-Diacyl-sn-glycerol <=> Phosphatidate. ATP + 1,2-Diacyl-sn-glycerol <=> ADP + Phosphatidate (R02240, EC 2.7.1.107). Catalysed by diacylglycerol kinase (ATP): EYD00_07760.
- N-Acetyl-D-glucosamine 6-phosphate <=> D-Glucosamine 6-phosphate. N-Acetyl-D-glucosamine 6-phosphate + H2O <=> D-Glucosamine 6-phosphate + Acetate (R02059, EC 3.5.1.25). Catalysed by N-acetylglucosamine-6-phosphate deacetylase: nagA (EYD00_11125).
- Lactosylceramide <=> Globotriaosylceramide. H2O + Globotriaosylceramide <=> D-Galactose + Lactosylceramide (R05961, EC 3.2.1.22). Catalysed by alpha-galactosidase: EYD00_22520, EYD00_22545.
- Globotriaosylceramide <=> Globoside. H2O + Globoside <=> N-Acetyl-D-galactosamine + Globotriaosylceramide (R05963, EC 3.2.1.52). Catalysed by hexosaminidase: EYD00_11065.
- GM3 <=> GM2. GM2 + H2O <=> GM3 + N-Acetyl-D-galactosamine (R06004, EC 3.2.1.52). Catalysed by hexosaminidase: EYD00_11065.
- 5-Dehydro-4-deoxy-D-glucuronate <=> (4S)-4,6-Dihydroxy-2,5-dioxohexanoate (R04383, EC 5.3.1.17). Catalysed by 4-deoxy-L-threo-5-hexosulose-uronate ketol-isomerase: EYD00_14455.
- 4-Deoxy-L-threo-hex-4-enopyranuronate <=> 5-Dehydro-4-deoxy-D-glucuronate (R13196, EC 4.2.99.25). Catalysed by unsaturated pyranuronate lyase: EYD00_14470.
- CDP-diacylglycerol <=> Phosphatidylglycerophosphate. CDP-diacylglycerol + sn-Glycerol 3-phosphate <=> CMP + Phosphatidylglycerophosphate (R01801, EC 2.7.8.5). Catalysed by CDP-diacylglycerol---glycerol-3-phosphate 3-phosphatidyltransferase: pgsA (EYD00_03945).
- CDP-diacylglycerol + Phosphatidylglycerol <=> Cardiolipin. Phosphatidylglycerol + CDP-diacylglycerol <=> Cardiolipin + CMP (R02030, EC 2.7.8.41). Catalysed by cardiolipin synthase (CMP-forming): pgsA.
- Cardiolipin <=> Phosphatidylglycerol. 2 Phosphatidylglycerol <=> Cardiolipin + Glycerol (R07390, EC 2.7.8.-). Catalysed by cardiolipin synthase A/B: EYD00_10490.
- Cardiolipin <=> Phosphatidylglycerol. Phosphatidylglycerol + Phosphatidylethanolamine <=> Cardiolipin + Ethanolamine (R11062, EC 2.7.8.-). Catalysed by cardiolipin synthase C: EYD00_06205.
- D-Glucose 6-phosphate <=> D-Glucose. ATP + D-Glucose <=> ADP + D-Glucose 6-phosphate (R00299, EC 2.7.1.2). Catalysed by glucokinase: EYD00_13160.
- D-Glucose 6-phosphate <=> D-Fructose 6-phosphate (R00771, EC 5.3.1.9). Catalysed by glucose-6-phosphate isomerase: EYD00_00400.
- D-Ornithine <=> 5-Amino-2-oxopentanoic acid. D-Ornithine + 2-Oxo acid <=> 5-Amino-2-oxopentanoic acid + D-Amino acid (R02459, EC 2.6.1.21). Catalysed by D-alanine transaminase: EYD00_10610.
- Lactosylceramide sulfate <=> Gangliotriaosylceramide-II3 sulfate. Gangliotriaosylceramide-II3 sulfate + H2O <=> Lactosylceramide sulfate + N-Acetyl-D-galactosamine (R12963, EC 3.2.1.52). Catalysed by hexosaminidase: EYD00_11065.
- Glutathione <=> Cys-Gly. Glutathione + H2O <=> Cys-Gly + L-Glutamate (R00494, EC 3.4.19.13). Catalysed by gamma-glutamyltranspeptidase / glutathione hydrolase: ggt (EYD00_17665), EYD00_22840.
- Cys-Gly <=> Glycine + L-Cysteine. Cys-Gly + H2O <=> L-Cysteine + Glycine (R00899, EC 3.4.11.1, 3.4.11.2). Catalysed by leucyl aminopeptidase: EYD00_03855, EYD00_13290; aminopeptidase N: EYD00_03240.
- Glutathione <=> (5-L-Glutamyl)-L-amino acid. Glutathione + L-Amino acid <=> Cys-Gly + (5-L-Glutamyl)-L-amino acid (R01262, EC 2.3.2.2). Catalysed by gamma-glutamyltranspeptidase / glutathione hydrolase: ggt, EYD00_22840.
- Glutathione <=> R-S-Glutathione. RX + Glutathione <=> Halide + R-S-Glutathione (R03522, EC 2.5.1.18). Catalysed by glutathione S-transferase: EYD00_02440, EYD00_02445, EYD00_03965, EYD00_05185, EYD00_05640, EYD00_07670, EYD00_13675, EYD00_23115, EYD00_24130, EYD00_24485, EYD00_24840.
- R-S-Glutathione <=> R-S-Cysteinylglycine. R-S-Glutathione + H2O <=> R-S-Cysteinylglycine + L-Glutamate (R03916, EC 2.3.2.2). Catalysed by gamma-glutamyltranspeptidase / glutathione hydrolase: ggt, EYD00_22840.
- R-S-Cysteinylglycine <=> S-Substituted L-cysteine. R-S-Cysteinylglycine + H2O <=> S-Substituted L-cysteine + Glycine (R04951, EC 3.4.11.1, 3.4.11.2). Catalysed by leucyl aminopeptidase: EYD00_03855, EYD00_13290; aminopeptidase N: EYD00_03240.
- Glutathione disulfide <=> Glutathione. 2 Glutathione + NADP+ <=> Glutathione disulfide + NADPH + H+ (R00115, EC 1.8.1.7). Catalysed by glutathione reductase (NADPH): gor (EYD00_06125).
- Glutathione <=> 5-Oxoproline + Cys-Gly. Glutathione <=> Cys-Gly + 5-Oxoproline (R11861, EC 4.3.2.7). Catalysed by glutathione-specific gamma-glutamylcyclotransferase: EYD00_16760, EYD00_24515.
- Glutathione disulfide <=> Glutathione. 2 Glutathione + ROOH <=> Glutathione disulfide + H2O + ROH (R12578, EC 1.11.1.27). Catalysed by glutaredoxin/glutathione-dependent peroxiredoxin: EYD00_02130.
- L-Fucose <=> L-Fucono-1,5-lactone. L-Fucose + NAD+ <=> L-Fucono-1,5-lactone + NADH + H+ (R08926, EC 1.1.1.122). Catalysed by D-threo-aldose 1-dehydrogenase: EYD00_12170.
- L-Fucono-1,5-lactone <=> L-Fuconate. L-Fucono-1,5-lactone + H2O <=> L-Fuconate (R10689, EC 3.1.1.120). Catalysed by L-fucono-1,5-lactonase: EYD00_12165.
- Nitroalkane <=> Nitrite. Ethylnitronate + Oxygen + Reduced FMN <=> Acetaldehyde + Nitrite + FMN + H2O (R00025, EC 1.13.12.16). Catalysed by nitronate monooxygenase: EYD00_00455.
- Peptide <=> L-Proline. Peptide + H2O <=> L-Proline + Peptide (R00135, EC 3.4.11.5). Catalysed by proline iminopeptidase: pip (EYD00_03660).
- (R)-Malate <=> Pyruvate. (R)-Malate + NAD+ <=> Pyruvate + CO2 + NADH + H+ (R00215, EC 1.1.1.83). Catalysed by tartrate dehydrogenase/decarboxylase / D-malate dehydrogenase: EYD00_20660.
- 4-Carboxy-4-hydroxy-2-oxoadipate <=> Oxaloacetate. 4-Carboxy-4-hydroxy-2-oxoadipate <=> Oxaloacetate + Pyruvate (R00350, EC 4.1.3.17). Catalysed by 4-hydroxy-4-methyl-2-oxoglutarate aldolase: EYD00_15790.
- 4-Hydroxy-2-oxoglutarate <=> Glyoxylate. 4-Hydroxy-2-oxoglutarate <=> Pyruvate + Glyoxylate (R00470, EC 4.1.3.42). Catalysed by 2-dehydro-3-deoxyphosphogluconate aldolase / (4S)-4-hydroxy-2-oxoglutarate aldolase: EYD00_15025.
- L-Asparagine <=> L-Aspartate. L-Asparagine + H2O <=> L-Aspartate + Ammonia (R00485, EC 3.5.1.1). Catalysed by L-asparaginase: EYD00_17395, EYD00_23540; L-asparaginase / beta-aspartyl-peptidase: EYD00_20855.
- Nitrile <=> Ammonia. Nitrile + 2 H2O <=> Carboxylate + Ammonia (R00540, EC 3.5.5.1). Catalysed by nitrilase: EYD00_24005.
- ITP <=> IMP. ITP + H2O <=> IMP + Diphosphate (R00720, EC 3.6.1.66). Catalysed by XTP/dITP diphosphohydrolase: rdgB; nucleoside triphosphate diphosphatase: EYD00_05790.
- ITP <=> IDP. ATP + IDP <=> ADP + ITP (R00722, EC 2.7.4.6). Catalysed by nucleoside-diphosphate kinase: EYD00_03915.
- Ethanol <=> Acetaldehyde. Ethanol + NADP+ <=> Acetaldehyde + NADPH + H+ (R00746, EC 1.1.1.2). Catalysed by alcohol dehydrogenase (NADP+): EYD00_05880, EYD00_08270.
- Ethanol <=> Acetaldehyde. Ethanol + NAD+ <=> Acetaldehyde + NADH + H+ (R00754, EC 1.1.1.1). Catalysed by S-(hydroxymethyl)glutathione dehydrogenase / alcohol dehydrogenase: EYD00_06410; alcohol dehydrogenase, propanol-preferring: adhP.
- Mannitol <=> D-Fructose. Mannitol + NAD+ <=> D-Fructose + NADH + H+ (R00868, EC 1.1.1.67). Catalysed by mannitol 2-dehydrogenase: EYD00_15230.
- D-Ribose <=> D-Ribose 5-phosphate. ATP + D-Ribose <=> ADP + D-Ribose 5-phosphate (R01051, EC 2.7.1.15). Catalysed by ribokinase: EYD00_00200.
- O-Acetyl-L-homoserine <=> L-Homocysteine. O-Acetyl-L-homoserine + Hydrogen sulfide <=> L-Homocysteine + Acetate (R01287, EC 2.5.1.49). Catalysed by O-acetylhomoserine (thiol)-lyase: EYD00_04510.
- Acyl-[acyl-carrier protein] <=> trans-2,3-Dehydroacyl-[acyl-carrier protein]. Acyl-[acyl-carrier protein] + NADP+ <=> trans-2,3-Dehydroacyl-[acyl-carrier protein] + NADPH + H+ (R01404, EC 1.3.1.10). Catalysed by enoyl-[acyl-carrier protein] reductase I: fabI.
- 5-Methylcytosine <=> Thymine. 5-Methylcytosine + H2O <=> Thymine + Ammonia (R01411, EC 3.5.4.1). Catalysed by cytosine/creatinine deaminase: EYD00_20345.
- D-Xylonate <=> 2-Dehydro-3-deoxy-D-xylonate. D-Xylonate <=> 2-Dehydro-3-deoxy-D-xylonate + H2O (R02429, EC 4.2.1.82). Catalysed by xylonate dehydratase: EYD00_11765, EYD00_21720.
- D-Xylose <=> D-Xylulose (R01432, EC 5.3.1.5). Catalysed by xylose isomerase: xylA.
- Cob(I)alamin <=> Cobamide coenzyme. ATP + Cob(I)alamin <=> Triphosphate + Cobamide coenzyme (R01492, EC 2.5.1.17). Catalysed by cob(I)alamin adenosyltransferase: EYD00_16675; cob(I)alamin adenosyltransferase: cobO.
